# Naphthalene degradation - Francisella philomiragia O#319-029
KEGG pathway fpi00626
Organism: Francisella philomiragia O#319-029 (Prokaryotes > Bacteria > other Gammaproteobacteria > Francisella)
Derived from the reference map by orthology, which does not show that the pathway is active here.
Class: Metabolism > Xenobiotics biodegradation and metabolism

Reactions:
1-Hydroxymethylnaphthalene => 1-Naphthaldehyde. 1-Hydroxymethylnaphthalene + NAD+ <=> 1-Naphthaldehyde + NADH + H+ (R06917, EC 1.1.1.1). Catalysed by S-(hydroxymethyl)glutathione dehydrogenase / alcohol dehydrogenase: BF30_619.
(2-Naphthyl)methanol => 2-Naphthaldehyde. (2-Naphthyl)methanol + NAD+ <=> 2-Naphthaldehyde + NADH + H+ (R06927, EC 1.1.1.1). Catalysed by S-(hydroxymethyl)glutathione dehydrogenase / alcohol dehydrogenase: BF30_619.
